1311573.5 (emmamglass/PATHGENN): Drug metabolism - other enzymes
Organism: Helicobacter pylori UM032
4 reactions and 5 genes.
The model file names no subsystems; reactions are grouped by the subsystem or pathway that their identifiers have in BiGG, VMH, KEGG or MetaCyc, so a group may be only a fragment of its pathway.
Identifiers like hep:HPPN120_04100 are KEGG genes, often of other species, which seem to stand in for this genome's matching genes.

- 6-Thioinosine 5'-monophosphate + H2O + NAD <-> 6-Thioxanthine 5'-monophosphate + NADH + H+ in the cytosol. 6-thioinosine 5'-monophosphate:NAD+ oxidoreductase (EC 1.1.1.205), encoded by hep:HPPN120_04100.
- 6-Thioxanthine 5'-monophosphate + H2O + ATP + L-Glutamine <-> 6-Thioguanosine monophosphate + PPi + AMP + L-Glutamate + 3 H+ in the cytosol. 6-Thioxanthine 5'-Monophosphate:L-Glutamine Amido-Ligase (Amp-Forming) (EC 6.3.5.2), encoded by hhp:HPSH112_05170 or hpyr:K747_05870.
- 5'-Deoxy-5-fluorocytidine + H2O + H+ <-> Doxifluridine + NH3 in the cytosol. 5'-deoxy-5-fluorocytidine aminohydrolase (EC 3.5.4.5), encoded by dau:Daud_2046.
- 2-Fluoro-3-ureidopropionic acid + H2O + 2 H+ -> alpha-Fluoro-beta-alanine + CO2 + NH3 in the cytosol. alpha-fluoro-beta-ureidopropionic acid amidohydrolase (EC 3.5.1.6), encoded by hhe:HH_1352.